Butanoate metabolism in an organism or community that the file does not name
Subsystem of GCF_022693625.1 (pascalaldo/bigg_models_data), a genome-scale metabolic model of an organism or community that the file does not name. It holds 12 reactions and 9 genes.
The model file names no subsystems; reactions are grouped by the subsystem or pathway that their identifiers have in BiGG, VMH, KEGG or MetaCyc, so a group may be only a fragment of its pathway.

- Butanol + Nicotinamide adenine dinucleotide phosphate → Butanal + H+ + Nicotinamide adenine dinucleotide phosphate - reduced in the cytosol. Alcohol dehydrogenase (butanol) NADP depnedent (EC 1.1.1.-, 1.1.1.1, 1.1.1.188, 1.1.1.2, 1.1.1.21), encoded by CLOINNGCF_022693625_08730.
- R R 2 3 Butanediol + Nicotinamide adenine dinucleotide ⇌ R Acetoin + H+ + Nicotinamide adenine dinucleotide - reduced in the cytosol. R R  butanediol dehydrogenase (EC 1.1.1.4), encoded by CLOINNGCF_022693625_00405 or CLOINNGCF_022693625_00600.
- R Acetoin + Nicotinamide adenine dinucleotide → Diacetyl + H+ + Nicotinamide adenine dinucleotide - reduced in the cytosol. Acetoin dehydrogenase (EC 1.1.1.303), encoded by CLOINNGCF_022693625_00385.
- Diacetyl + Nicotinamide adenine dinucleotide - reduced + H+ → R Acetoin + Nicotinamide adenine dinucleotide in the cytosol. ACTD_1, encoded by CLOINNGCF_022693625_08655.
- R Acetoin + Nicotinamide adenine dinucleotide phosphate → Diacetyl + H+ + Nicotinamide adenine dinucleotide phosphate - reduced in the cytosol. Acetoin dehydrogenase, encoded by CLOINNGCF_022693625_00385.
- Diacetyl + Nicotinamide adenine dinucleotide - reduced + H+ → S-acetoin + Nicotinamide adenine dinucleotide in the cytosol. SAOR, encoded by CLOINNGCF_022693625_08655.
- R Acetoin ⇌ S-acetoin in the cytosol. ARSR, no gene assigned.
- ATP + Butyrate (n-C4:0) ⇌ ADP + Butanoyl phosphate in the cytosol. Butyrate kinase (EC 2.7.2.7), no gene assigned.
- Butanoyl-CoA + Phosphate ⇌ Butanoyl phosphate + Coenzyme A in the cytosol. Phosphate butyryltransferase (EC 2.3.1.19), encoded by CLOINNGCF_022693625_18645.
- Acetoacetyl-CoA + H+ + Nicotinamide adenine dinucleotide phosphate - reduced ⇌ (S)-3-Hydroxybutanoyl-CoA + Nicotinamide adenine dinucleotide phosphate in the cytosol. 3-Hydroxybutanoyl-CoA:NADP+ oxidoreductase (EC 1.1.1.157, 1.1.1.35), encoded by CLOINNGCF_022693625_13995.
- CO2 + H2O ⇌ H+ + Bicarbonate in the cytosol. HCO3 equilibration reaction (EC 4.2.1.1), encoded by CLOINNGCF_022693625_22900 (can also be spontaneous).
- Crotonoyl-CoA + H+ + Nicotinamide adenine dinucleotide phosphate - reduced → Butanoyl-CoA + Nicotinamide adenine dinucleotide phosphate in the cytosol. T2ECR, encoded by CLOINNGCF_022693625_14010.

Genes: CLOINNGCF_022693625_00385, CLOINNGCF_022693625_08655, CLOINNGCF_022693625_08730, CLOINNGCF_022693625_00405, CLOINNGCF_022693625_00600, CLOINNGCF_022693625_13995, CLOINNGCF_022693625_22900, CLOINNGCF_022693625_18645, CLOINNGCF_022693625_14010